Bifidobacterium angulatum DSM 20098 (cgj-tang/MAMBO_MCMC_run): Starch and sucrose metabolism
Organism: Bifidobacterium angulatum DSM 20098 = JCM 7096
11 reactions and 6 genes.
The model file names no subsystems; reactions are grouped by the subsystem or pathway that their identifiers have in BiGG, VMH, KEGG or MetaCyc, so a group may be only a fragment of its pathway.

1. alpha-amylase, extracellular (strch1 -> strch2), EC 3.2.1.1
   8 H2O + starch, structure 1 (1,6-{7[1,4-Glc], 4[1,4-Glc]}) -> 8 D-glucose + starch, structure 2 (1,6-{2[1,4-Glc], [1,4-Glc]})  (extracellular)

2. oligo-1,6-glucosidase (strch2 ->strch3), extracellular, EC 3.2.1.10
   H2O + starch, structure 2 (1,6-{2[1,4-Glc], [1,4-Glc]}) -> D-glucose + Maltose  (extracellular)

3. Amylopectin hydrolysis
   Amylopectin, 900 repeat units + 299 H2O -> 300 maltotriose  (extracellular)

4. 1,4-beta-D-Glucan glucohydrolase, EC 3.2.1.21
   cellobiose + H2O -> 2 D-glucose  (cytosol)
   Genes: 0000000.0.peg.1344 [g114]

5. beta-glucosidase (methyl-alpha-D-glucoside), EC 3.2.1.21
   H2O + alpha-Methyl-D-glucoside <-> D-glucose + methanol  (cytosol)
   Genes: 0000000.0.peg.1344 [g114]

6. beta-glucosidase, EC 3.2.1.21
   H2O + beta-Methylglucoside <-> D-glucose + methanol  (cytosol)
   Genes: 0000000.0.peg.1344 [g114]

7. 1,4-beta-D-Glucan glucohydrolase, reversible, EC 3.2.1.21
   cellobiose + H2O <-> 2 beta D-glucose  (cytosol)
   Genes: 0000000.0.peg.1344 [g114] or 0000000.0.peg.1352 [g115]

8. Maltodextrin glucosidase (dextrin), EC 3.2.1.20
   Dextrin + 5 H2O -> 6 D-glucose  (cytosol)
   Genes: 0000000.0.peg.377 [g146]

9. Glycogen phosphorylase, EC 2.4.1.1
   Glycogen + H+ + phosphate <-> D-Glucose 1-phosphate + glycogen(n-1)  (cytosol)
   Genes: 0000000.0.peg.305 [g218]

10. Isomaltose 6-alpha-D-glucanohydrolase, EC 3.2.1.10
   H2O + Isomaltose, Brachiose -> 2 D-glucose  (cytosol)
   Genes: 0000000.0.peg.377 [g146]

11. alpha-glucosidase, EC 3.2.1.20
   H2O + Maltose -> 2 D-glucose  (cytosol)
   Genes: 0000000.0.peg.1104 [g292] or 0000000.0.peg.1366 [g293] or 0000000.0.peg.377 [g146]

Genes: 0000000.0.peg.1344, 0000000.0.peg.1352, 0000000.0.peg.377, 0000000.0.peg.305, 0000000.0.peg.1104, 0000000.0.peg.1366